One subsystem of 1950396.0 (lanl/friendlyNets), a genome-scale metabolic model of Bacteroidales bacterium UBA1217: 18 reactions and 11 genes.
The model file names no subsystems; reactions are grouped by the subsystem or pathway that their identifiers have in BiGG, VMH, KEGG or MetaCyc, so a group may be only a fragment of its pathway.

reaction | equation | compartment | EC | gene rule | PMID
Propanoyl-CoA:carbon-dioxide ligase (ADP-forming) | Propionyl-CoA + ATP + H2CO3 => D-methylmalonyl-CoA + ADP + Phosphate + H+ | cytosol | 6.4.1.3 | MDA3823438.1 or MDA3823136.1 | -
Methylmalonyl-CoA epimerase | L-methylmalonyl-CoA <=> D-methylmalonyl-CoA | cytosol | 5.1.99.1 | MDA3823480.1 | -
2-methylpropanoyl-CoA:enzyme N6-(dihydrolipoyl)lysine S-(2-methylpropanoyl)transferase | Dihydrolipoamide + Isobutyryl-CoA <=> CoA + S-(2-Methylpropionyl)-dihydrolipoamide | cytosol | 2.3.1.168 | MDA3823079.1 | -
rxn07431 | Lipoamide + 2-Methyl-1-hydroxypropyl-TPP <=> TPP + S-(2-Methylpropionyl)-dihydrolipoamide | cytosol | 1.2.4.4 | MDA3822475.1 and MDA3822475.1 | -
rxn07434 | 3MOP + TPP + H+ => 2-Methyl-1-hydroxybutyl-TPP + CO2 | cytosol | 1.2.4.4 | MDA3822475.1 and MDA3822475.1 | -
rxn07435 | Lipoamide + 2-Methyl-1-hydroxybutyl-TPP <=> S-(2-Methylbutanoyl)-dihydrolipoamide-E + TPP | cytosol | 1.2.4.4 | MDA3822475.1 and MDA3822475.1 | -
rxn07433 | 3-Methyl-1-hydroxybutyl-TPP + Lipoamide <=> S-(3-Methylbutanoyl)-dihydrolipoamide-E + TPP | cytosol | 1.2.4.4 | MDA3822475.1 and MDA3822475.1 | -
rxn07430 | TPP + H+ + 3-Methyl-2-oxobutanoate => CO2 + 2-Methyl-1-hydroxypropyl-TPP | cytosol | 1.2.4.4 | MDA3822475.1 and MDA3822475.1 | -
rxn07432 | TPP + H+ + 4MOP => CO2 + 3-Methyl-1-hydroxybutyl-TPP | cytosol | 1.2.4.4 | MDA3822475.1 and MDA3822475.1 | -
3-methylbutanoyl-CoA:enzyme N6-(dihydrolipoyl)lysine S-(3-methylbutanoyl)transferase | Isovaleryl-CoA + Dihydrolipoamide <=> CoA + S-(3-Methylbutanoyl)-dihydrolipoamide-E | cytosol | 2.3.1.168 | MDA3823079.1 | -
(S)-2-methylbutanoyl-CoA:enzyme N6-(dihydrolipoyl)lysine S-(2-methylbutanoyl)transferase | 2-Methylbutyryl-CoA + Dihydrolipoamide <=> CoA + S-(2-Methylbutanoyl)-dihydrolipoamide-E | cytosol | 2.3.1.168 | MDA3823079.1 | -
(S)-3-Hydroxy-3-methylglutaryl-CoA hydro-lyase (trans-3-methylglutaconyl-CoA-forming) | HMG-CoA <=> 3-Methylglutaconyl-CoA + H2O | cytosol | 4.2.1.18 | MDA3823534.1 | -
L-Isoleucine:2-oxoglutarate aminotransferase | L-Isoleucine + 2-Oxoglutarate <=> L-Glutamate + 3MOP | cytosol | 2.6.1.42 | MDA3822937.1 | -
L-Valine:2-oxoglutarate aminotransferase | L-Valine + 2-Oxoglutarate <=> L-Glutamate + 3-Methyl-2-oxobutanoate | cytosol | 2.6.1.42, 2.6.1.6 | MDA3822937.1 | -
L-Leucine:2-oxoglutarate aminotransferase | 2-Oxoglutarate + L-Leucine <=> 4MOP + L-Glutamate | cytosol | 2.6.1.42, 2.6.1.6, 2.6.1.67 | MDA3822937.1 | -
(R)-Methylmalonyl-CoA CoA-carbonylmutase | L-methylmalonyl-CoA <=> Succinyl-CoA | cytosol | 5.4.99.2 | MDA3823739.1 or MDA3823738.1 | -
3-Methylcrotonoyl-CoA:carbon-dioxide ligase (ADP-forming) | Dimethylacryloyl-CoA + ATP + H2CO3 => ADP + Phosphate + H+ + 3-Methylglutaconyl-CoA | cytosol | 6.4.1.4 | MDA3823533.1 | -
acetyl-CoA:propanoyl-CoA 2-C-acetyltransferase | Acetyl-CoA + Propionyl-CoA <=> 2-Methylacetoacetyl-CoA + CoA | cytosol | 2.3.1.16, 2.3.1.9 | MDA3822261.1 | -

Genes: MDA3822475.1, MDA3823438.1, MDA3823136.1, MDA3823079.1, MDA3823534.1, MDA3822937.1, MDA3823480.1, MDA3823739.1, MDA3823738.1, MDA3823533.1, MDA3822261.1

Subsystem: Valine, leucine and isoleucine degradation